# Biosynthesis of cofactors - Flavobacterium channae
KEGG pathway fcb01240
Organism: Flavobacterium channae (Prokaryotes > Bacteria > Bacteroidota > Flavobacterium)
Projected from a reference pathway through KEGG orthologs, so not all of it need apply to this organism.
Only part of this genome's gene assignments is listed here.
Class: Pathway map

Heme biosynthesis, plants and bacteria, glutamate => heme (module M00121, complete in this genome):
1. L-Glutamate => L-Glutamyl-tRNA(Glu). tRNA(Glu) + L-Glutamate + ATP <=> L-Glutamyl-tRNA(Glu) + Diphosphate + AMP (R05578, EC 6.1.1.17). Catalysed by glutamyl-tRNA synthetase: gltX (LOS89_00055).
2. L-Glutamyl-tRNA(Glu) => (S)-4-Amino-5-oxopentanoate. L-Glutamyl-tRNA(Glu) + NADPH + H+ <=> (S)-4-Amino-5-oxopentanoate + tRNA(Glu) + NADP+ (R04109, EC 1.2.1.70). Catalysed by glutamyl-tRNA reductase: hemA (LOS89_12615).
3. (S)-4-Amino-5-oxopentanoate => 5-Aminolevulinate. 5-Aminolevulinate <=> (S)-4-Amino-5-oxopentanoate (R02272, EC 5.4.3.8). Catalysed by glutamate-1-semialdehyde 2,1-aminomutase: hemL (LOS89_10040).
4. 5-Aminolevulinate => Porphobilinogen. 2 5-Aminolevulinate <=> Porphobilinogen + 2 H2O (R00036, EC 4.2.1.24). Catalysed by porphobilinogen synthase: hemB (LOS89_12655).
5. Porphobilinogen => Hydroxymethylbilane. 4 Porphobilinogen + H2O <=> Hydroxymethylbilane + 4 Ammonia (R00084, EC 2.5.1.61). Catalysed by hydroxymethylbilane synthase: hemC (LOS89_12620).
6. Hydroxymethylbilane => Uroporphyrinogen III. Hydroxymethylbilane <=> Uroporphyrinogen III + H2O (R03165, EC 4.2.1.75). Catalysed by uroporphyrinogen-III synthase: LOS89_11820, LOS89_12635.
7. Uroporphyrinogen III => Coproporphyrinogen III. Uroporphyrinogen III <=> Coproporphyrinogen III + 4 CO2 (R03197, EC 4.1.1.37). Catalysed by uroporphyrinogen decarboxylase: hemE (LOS89_12640).
8. Coproporphyrinogen III => Protoporphyrinogen IX. Coproporphyrinogen III + Oxygen <=> Protoporphyrinogen IX + 2 CO2 + 2 H2O (R03220, EC 1.3.3.3). Catalysed by coproporphyrinogen III oxidase: hemF (LOS89_12645). Alternatively: Coproporphyrinogen III + 2 S-Adenosyl-L-methionine <=> Protoporphyrinogen IX + 2 CO2 + 2 L-Methionine + 2 5'-Deoxyadenosine (R06895, EC 1.3.98.3). Catalysed by oxygen-independent coproporphyrinogen III oxidase: hemN (LOS89_05430).
9. Protoporphyrinogen IX => Protoporphyrin. Protoporphyrinogen IX + 3 Acceptor <=> Protoporphyrin + 3 Reduced acceptor (R12605, EC 1.3.99.-). Catalysed by protoporphyrinogen IX oxidase: LOS89_12595.
10. Protoporphyrin => Heme. Protoporphyrin + Fe2+ <=> Heme + 2 H+ (R00310, EC 4.98.1.1). Catalysed by protoporphyrin/coproporphyrin ferrochelatase: hemH (LOS89_12600).

Siroheme biosynthesis, glutamyl-tRNA => siroheme (module M00846, complete in this genome):
1. L-Glutamyl-tRNA(Glu) => (S)-4-Amino-5-oxopentanoate. Reaction R04109 (hemA), as in step 2 of module M00121.
2. (S)-4-Amino-5-oxopentanoate => 5-Aminolevulinate. Reaction R02272 (hemL), as in step 3 of module M00121.
3. 5-Aminolevulinate => Porphobilinogen. Reaction R00036 (hemB), as in step 4 of module M00121.
4. Porphobilinogen => Hydroxymethylbilane. Reaction R00084 (hemC), as in step 5 of module M00121.
5. Hydroxymethylbilane => Uroporphyrinogen III. Reaction R03165 (LOS89_11820, LOS89_12635), as in step 6 of module M00121.
6. Uroporphyrinogen III => Precorrin 2. 2 S-Adenosyl-L-methionine + Uroporphyrinogen III <=> 2 S-Adenosyl-L-homocysteine + Precorrin 2 (R03194, EC 2.1.1.107). Catalysed by uroporphyrin-III C-methyltransferase / precorrin-2 dehydrogenase / sirohydrochlorin ferrochelatase: cobA (LOS89_01750).
7. Precorrin 2 => Sirohydrochlorin. Precorrin 2 + NAD+ <=> Sirohydrochlorin + NADH + H+ (R03947, EC 1.3.1.76). Catalysed by uroporphyrin-III C-methyltransferase / precorrin-2 dehydrogenase / sirohydrochlorin ferrochelatase: cobA.
8. Sirohydrochlorin => Siroheme. Siroheme + 2 H+ <=> Fe2+ + Sirohydrochlorin (R02864, EC 4.99.1.4). Catalysed by uroporphyrin-III C-methyltransferase / precorrin-2 dehydrogenase / sirohydrochlorin ferrochelatase: cobA.

Pyrimidine ribonucleotide biosynthesis, UMP => UDP/UTP,CDP/CTP (module M00052, complete in this genome):
1. UMP <=> UDP. ATP + UMP <=> ADP + UDP (R00158, EC 2.7.4.22). Catalysed by uridylate kinase: pyrH (LOS89_11905).
2. UDP <=> UTP. ATP + UDP <=> ADP + UTP (R00156, EC 2.7.4.6). Catalysed by nucleoside-diphosphate kinase: LOS89_03860.
3. UTP => CTP. ATP + UTP + Ammonia <=> ADP + Orthophosphate + CTP (R00571, EC 6.3.4.2). Catalysed by CTP synthase: LOS89_04595. Alternatively: ATP + UTP + L-Glutamine + H2O <=> ADP + Orthophosphate + CTP + L-Glutamate (R00573, EC 6.3.4.2). Catalysed by CTP synthase: LOS89_04595.
4. CTP <=> CDP. ATP + CDP <=> ADP + CTP (R00570, EC 2.7.4.6). Catalysed by nucleoside-diphosphate kinase: LOS89_03860.

NAD biosynthesis, aspartate => quinolinate => NAD (module M00115, complete in this genome):
1. L-Aspartate => Iminoaspartate. L-Aspartate + Oxygen <=> Iminoaspartate + Hydrogen peroxide (R00481, EC 1.4.3.16). Catalysed by L-aspartate oxidase: nadB (LOS89_06520).
2. Iminoaspartate => Quinolinate. Quinolinate + 2 H2O + Orthophosphate <=> Iminoaspartate + Glycerone phosphate (R04292, EC 2.5.1.72). Catalysed by quinolinate synthase: nadA (LOS89_06515).
3. Quinolinate => Nicotinate D-ribonucleotide. Nicotinate D-ribonucleotide + Diphosphate + CO2 <=> Quinolinate + 5-Phospho-alpha-D-ribose 1-diphosphate (R03348, EC 2.4.2.19). Catalysed by nicotinate-nucleotide pyrophosphorylase (carboxylating): nadC (LOS89_04665).
4. Nicotinate D-ribonucleotide => Deamino-NAD+. ATP + Nicotinate D-ribonucleotide <=> Diphosphate + Deamino-NAD+ (R03005, EC 2.7.7.18). Catalysed by nicotinate-nucleotide adenylyltransferase: LOS89_00440.
5. Deamino-NAD+ => NAD+. ATP + Deamino-NAD+ + Ammonia <=> AMP + Diphosphate + NAD+ (R00189, EC 6.3.1.5). Catalysed by NAD+ synthase: nadE (LOS89_10630).

Coenzyme A biosynthesis, pantothenate => CoA (module M00120, complete in this genome):
1. Pantothenate => D-4'-Phosphopantothenate. ATP + Pantothenate <=> ADP + D-4'-Phosphopantothenate (R03018, EC 2.7.1.33). Catalysed by type III pantothenate kinase: LOS89_01445.
2. D-4'-Phosphopantothenate => (R)-4'-Phosphopantothenoyl-L-cysteine. CTP + D-4'-Phosphopantothenate + L-Cysteine <=> CMP + Diphosphate + (R)-4'-Phosphopantothenoyl-L-cysteine (R04231, EC 6.3.2.5). Catalysed by phosphopantothenoylcysteine decarboxylase / phosphopantothenate---cysteine ligase: coaBC (LOS89_04755).
3. (R)-4'-Phosphopantothenoyl-L-cysteine => Pantetheine 4'-phosphate. (R)-4'-Phosphopantothenoyl-L-cysteine <=> Pantetheine 4'-phosphate + CO2 (R03269, EC 4.1.1.36). Catalysed by phosphopantothenoylcysteine decarboxylase / phosphopantothenate---cysteine ligase: coaBC.
4. Pantetheine 4'-phosphate => Dephospho-CoA. ATP + Pantetheine 4'-phosphate <=> Diphosphate + Dephospho-CoA (R03035, EC 2.7.7.3). Catalysed by pantetheine-phosphate adenylyltransferase: coaD (LOS89_08355).
5. Dephospho-CoA => CoA. ATP + Dephospho-CoA <=> ADP + CoA (R00130, EC 2.7.1.24). Catalysed by dephospho-CoA kinase: coaE (LOS89_04785).

Biotin biosynthesis, pimeloyl-ACP/CoA => biotin (module M00123, complete in this genome):
1. Pimeloyl-[acyl-carrier protein] => 8-Amino-7-oxononanoate. Pimeloyl-[acyl-carrier protein] + L-Alanine <=> 8-Amino-7-oxononanoate + Acyl-carrier protein + CO2 (R10124, EC 2.3.1.47). Catalysed by 8-amino-7-oxononanoate synthase: LOS89_12110.
2. New starting compound: Pimeloyl-CoA => 8-Amino-7-oxononanoate. Pimeloyl-CoA + L-Alanine <=> 8-Amino-7-oxononanoate + CoA + CO2 (R03210, EC 2.3.1.47). Catalysed by 8-amino-7-oxononanoate synthase: LOS89_12110.
3. 8-Amino-7-oxononanoate => 7,8-Diaminononanoate. S-Adenosyl-L-methionine + 8-Amino-7-oxononanoate <=> S-Adenosyl-4-methylthio-2-oxobutanoate + 7,8-Diaminononanoate (R03231, EC 2.6.1.62). Catalysed by adenosylmethionine---8-amino-7-oxononanoate aminotransferase: bioA (LOS89_12095).
4. 7,8-Diaminononanoate => Dethiobiotin. ATP + 7,8-Diaminononanoate + CO2 <=> ADP + Orthophosphate + Dethiobiotin (R03182, EC 6.3.3.3). Catalysed by dethiobiotin synthetase: bioD (LOS89_12100).
5. Dethiobiotin => Biotin. Dethiobiotin + Sulfur donor + 2 S-Adenosyl-L-methionine + 2 e- + 2 H+ <=> Biotin + 2 L-Methionine + 2 5'-Deoxyadenosine (R01078, EC 2.8.1.6). Catalysed by biotin synthase: bioB (LOS89_12085).

Adenine ribonucleotide biosynthesis, IMP => ADP,ATP (module M00049, complete in this genome):
1. IMP => N6-(1,2-Dicarboxyethyl)-AMP. GTP + IMP + L-Aspartate <=> GDP + Orthophosphate + N6-(1,2-Dicarboxyethyl)-AMP (R01135, EC 6.3.4.4). Catalysed by adenylosuccinate synthase: LOS89_03525.
2. N6-(1,2-Dicarboxyethyl)-AMP => AMP. N6-(1,2-Dicarboxyethyl)-AMP <=> Fumarate + AMP (R01083, EC 4.3.2.2). Catalysed by adenylosuccinate lyase: purB (LOS89_08530).
3. AMP => ADP. ATP + AMP <=> 2 ADP (R00127, EC 2.7.4.3). Catalysed by adenylate kinase: LOS89_02195.
4. ADP => ATP. ATP + NDP <=> ADP + Nucleoside triphosphate (R00331, EC 2.7.4.6). Catalysed by nucleoside-diphosphate kinase: LOS89_03860.

Lipoic acid biosynthesis, plants and bacteria, octanoyl-ACP => dihydrolipoyl-E2/H (module M00881, complete in this genome):
1. Octanoyl-[acp] => [Lipoyl-carrier protein E2]-N6-octanoyl-L-lysine. Octanoyl-[acp] + Lipoyl-carrier protein E2 <=> [Lipoyl-carrier protein E2]-N6-octanoyl-L-lysine + Acyl-carrier protein (R12427, EC 2.3.1.181). Catalysed by lipoyl(octanoyl) transferase: lipB (LOS89_10010).
2. [Lipoyl-carrier protein E2]-N6-octanoyl-L-lysine => Enzyme N6-(dihydrolipoyl)lysine. [Lipoyl-carrier protein E2]-N6-octanoyl-L-lysine + [Fe-S] cluster scaffold protein carrying a [4Fe-4S]2+ cluster + 2 S-Adenosyl-L-methionine + 2 Reduced [2Fe-2S] ferredoxin + 8 H+ <=> Enzyme N6-(dihydrolipoyl)lysine + [Fe-S] cluster scaffold protein + 2 Hydrogen sulfide + 4 Fe2+ + 2 L-Methionine + 2 5'-Deoxyadenosine + 2 Oxidized [2Fe-2S] ferredoxin (R12423, EC 2.8.1.8). Catalysed by lipoyl synthase: lipA (LOS89_09810).
3. From the substrate of step 1: Octanoyl-[acp] => [Glycine cleavage system H]-N6-octanoyl-L-lysine. Octanoyl-[acp] + Glycine cleavage system H <=> [Glycine cleavage system H]-N6-octanoyl-L-lysine + Acyl-carrier protein (R12428, EC 2.3.1.181). Catalysed by lipoyl(octanoyl) transferase: lipB.
4. [Glycine cleavage system H]-N6-octanoyl-L-lysine => Dihydrolipoylprotein. [Glycine cleavage system H]-N6-octanoyl-L-lysine + [Fe-S] cluster scaffold protein carrying a [4Fe-4S]2+ cluster + 2 S-Adenosyl-L-methionine + 2 Reduced [2Fe-2S] ferredoxin + 8 H+ <=> Dihydrolipoylprotein + [Fe-S] cluster scaffold protein + 2 Hydrogen sulfide + 4 Fe2+ + 2 L-Methionine + 2 5'-Deoxyadenosine + 2 Oxidized [2Fe-2S] ferredoxin (R12424, EC 2.8.1.8). Catalysed by lipoyl synthase: lipA.

Riboflavin biosynthesis, plants and bacteria, GTP => riboflavin/FMN/FAD (module M00125, partly present):
1. GTP => 2,5-Diamino-6-(5-phospho-D-ribosylamino)pyrimidin-4(3H)-one. GTP + 4 H2O <=> Formate + 2,5-Diamino-6-(5-phospho-D-ribosylamino)pyrimidin-4(3H)-one + 2 Orthophosphate (R00425, EC 3.5.4.25). Catalysed by 3,4-dihydroxy 2-butanone 4-phosphate synthase / GTP cyclohydrolase II: ribB (LOS89_05365).
2. 2,5-Diamino-6-(5-phospho-D-ribosylamino)pyrimidin-4(3H)-one => 5-Amino-6-(5'-phosphoribosylamino)uracil. 2,5-Diamino-6-(5-phospho-D-ribosylamino)pyrimidin-4(3H)-one + H2O <=> 5-Amino-6-(5'-phosphoribosylamino)uracil + Ammonia (R03459, EC 3.5.4.26). Catalysed by diaminohydroxyphosphoribosylaminopyrimidine deaminase / 5-amino-6-(5-phosphoribosylamino)uracil reductase: ribD (LOS89_09535).
3. 5-Amino-6-(5'-phosphoribosylamino)uracil => 5-Amino-6-(5'-phospho-D-ribitylamino)uracil. 5-Amino-6-(5'-phospho-D-ribitylamino)uracil + NADP+ <=> 5-Amino-6-(5'-phosphoribosylamino)uracil + NADPH + H+ (R03458, EC 1.1.1.193). Catalysed by diaminohydroxyphosphoribosylaminopyrimidine deaminase / 5-amino-6-(5-phosphoribosylamino)uracil reductase: ribD.
4. 5-Amino-6-(5'-phospho-D-ribitylamino)uracil => 5-Amino-6-(1-D-ribitylamino)uracil. Reaction R07280.
5. New starting compound: D-Ribulose 5-phosphate => L-3,4-Dihydroxybutan-2-one 4-phosphate. D-Ribulose 5-phosphate <=> L-3,4-Dihydroxybutan-2-one 4-phosphate + Formate (R07281, EC 4.1.99.12). Catalysed by 3,4-dihydroxy 2-butanone 4-phosphate synthase / GTP cyclohydrolase II: ribB.
6. 5-Amino-6-(1-D-ribitylamino)uracil + L-3,4-Dihydroxybutan-2-one 4-phosphate => 6,7-Dimethyl-8-(D-ribityl)lumazine. 5-Amino-6-(1-D-ribitylamino)uracil + L-3,4-Dihydroxybutan-2-one 4-phosphate <=> 6,7-Dimethyl-8-(D-ribityl)lumazine + 2 H2O + Orthophosphate (R04457, EC 2.5.1.78). Catalysed by 6,7-dimethyl-8-ribityllumazine synthase: ribH (LOS89_09740).
7. 6,7-Dimethyl-8-(D-ribityl)lumazine => Riboflavin. 2 6,7-Dimethyl-8-(D-ribityl)lumazine <=> Riboflavin + 5-Amino-6-(1-D-ribitylamino)uracil (R00066, EC 2.5.1.9). Catalysed by riboflavin synthase: LOS89_00855.
8. Riboflavin => FMN. ATP + Riboflavin <=> ADP + FMN (R00549, EC 2.7.1.26). Catalysed by riboflavin kinase / FMN adenylyltransferase: LOS89_00785.
9. FMN => FAD. ATP + FMN <=> Diphosphate + FAD (R00161, EC 2.7.7.2). Catalysed by riboflavin kinase / FMN adenylyltransferase: LOS89_00785.

Menaquinone biosynthesis, chorismate (+ polyprenyl-PP) => menaquinol (module M00116, partly present):
1. Chorismate <=> Isochorismate. Reaction R01717.
2. Isochorismate => 2-Succinyl-5-enolpyruvyl-6-hydroxy-3-cyclohexene-1-carboxylate. Isochorismate + 2-Oxoglutarate <=> 2-Succinyl-5-enolpyruvyl-6-hydroxy-3-cyclohexene-1-carboxylate + CO2 (R08165, EC 2.2.1.9). Catalysed by 2-succinyl-5-enolpyruvyl-6-hydroxy-3-cyclohexene-1-carboxylate synthase: menD (LOS89_09165).
3. 2-Succinyl-5-enolpyruvyl-6-hydroxy-3-cyclohexene-1-carboxylate => (1R,6R)-6-Hydroxy-2-succinylcyclohexa-2,4-diene-1-carboxylate. Reaction R08166.
4. (1R,6R)-6-Hydroxy-2-succinylcyclohexa-2,4-diene-1-carboxylate => 2-Succinylbenzoate. 2-Succinylbenzoate + H2O <=> (1R,6R)-6-Hydroxy-2-succinylcyclohexa-2,4-diene-1-carboxylate (R04031, EC 4.2.1.113). Catalysed by o-succinylbenzoate synthase: LOS89_05665.
5. 2-Succinylbenzoate => 2-Succinylbenzoyl-CoA. ATP + 2-Succinylbenzoate + CoA <=> AMP + Diphosphate + 2-Succinylbenzoyl-CoA (R04030, EC 6.2.1.26). Catalysed by o-succinylbenzoate---CoA ligase: LOS89_07035.
6. 2-Succinylbenzoyl-CoA => 1,4-Dihydroxy-2-naphthoyl-CoA. 2-Succinylbenzoyl-CoA <=> 1,4-Dihydroxy-2-naphthoyl-CoA + H2O (R07263, EC 4.1.3.36). Catalysed by naphthoate synthase: LOS89_05625.
7. 1,4-Dihydroxy-2-naphthoyl-CoA => 1,4-Dihydroxy-2-naphthoate. 1,4-Dihydroxy-2-naphthoyl-CoA + H2O <=> 1,4-Dihydroxy-2-naphthoate + CoA (R07262, EC 3.1.2.28). Catalysed by 1,4-dihydroxy-2-naphthoyl-CoA hydrolase: LOS89_05785.
8. 1,4-Dihydroxy-2-naphthoate + all-trans-Polyprenyl diphosphate => Demethylmenaquinol. all-trans-Polyprenyl diphosphate + 1,4-Dihydroxy-2-naphthoate <=> Demethylmenaquinol + Diphosphate + CO2 (R10757, EC 2.5.1.74). Catalysed by 1,4-dihydroxy-2-naphthoate polyprenyltransferase: menA (LOS89_05645).
9. Demethylmenaquinol => Menaquinol. Demethylmenaquinol + S-Adenosyl-L-methionine <=> Menaquinol + S-Adenosyl-L-homocysteine (R09736, EC 2.1.1.163). Catalysed by demethylmenaquinone methyltransferase / 2-methoxy-6-polyprenyl-1,4-benzoquinol methylase: ubiE (LOS89_01610).

Tetrahydrofolate biosynthesis, mediated by ribA and trpF, GTP => THF (module M00840, partly present):
1. GTP => 2,5-Diamino-6-(5-phospho-D-ribosylamino)pyrimidin-4(3H)-one. Reaction R00425 (ribB), as in step 1 of module M00125.
2. 2,5-Diamino-6-(5-phospho-D-ribosylamino)pyrimidin-4(3H)-one => Dihydroneopterin phosphate. Reaction R11072.
3. Dihydroneopterin phosphate => 7,8-Dihydroneopterin. Reaction R04621.
4. 7,8-Dihydroneopterin => 6-(Hydroxymethyl)-7,8-dihydropterin. 7,8-Dihydroneopterin <=> Glycolaldehyde + 6-(Hydroxymethyl)-7,8-dihydropterin (R03504, EC 4.1.2.25). Catalysed by 7,8-dihydroneopterin aldolase/epimerase/oxygenase: folB (LOS89_00035).
5. 6-(Hydroxymethyl)-7,8-dihydropterin => 6-Hydroxymethyl-7,8-dihydropterin diphosphate. Reaction R03503.
6. From the product of step 4: 6-(Hydroxymethyl)-7,8-dihydropterin => Dihydropteroate. 6-(Hydroxymethyl)-7,8-dihydropterin + 4-Aminobenzoate <=> Dihydropteroate + H2O (R03066, EC 2.5.1.15). Catalysed by dihydropteroate synthase: folP (LOS89_08010).
7. From the product of step 5: 6-Hydroxymethyl-7,8-dihydropterin diphosphate => Dihydropteroate. 6-Hydroxymethyl-7,8-dihydropterin diphosphate + 4-Aminobenzoate <=> Diphosphate + Dihydropteroate (R03067, EC 2.5.1.15). Catalysed by dihydropteroate synthase: folP.
8. Dihydropteroate => Dihydrofolate. ATP + Dihydropteroate + L-Glutamate <=> ADP + Orthophosphate + Dihydrofolate (R02237, EC 6.3.2.12, 6.3.2.17). Catalysed by dihydrofolate synthase / folylpolyglutamate synthase: LOS89_02035.
9. Dihydrofolate <=> Tetrahydrofolate. Tetrahydrofolate + NAD+ <=> Dihydrofolate + NADH + H+ (R00936, EC 1.5.1.3). Catalysed by dihydrofolate reductase: LOS89_01615. Alternatively: Tetrahydrofolate + NADP+ <=> Dihydrofolate + NADPH + H+ (R00939, EC 1.5.1.3). Catalysed by dihydrofolate reductase: LOS89_01615.

NAD biosynthesis, tryptophan => quinolinate => NAD (module M00912, partly present):
1. L-Tryptophan => L-Formylkynurenine. L-Tryptophan + Oxygen <=> L-Formylkynurenine (R00678, EC 1.13.11.11). Catalysed by tryptophan 2,3-dioxygenase: LOS89_00560.
2. L-Formylkynurenine => L-Kynurenine. Reaction R01959.
3. L-Kynurenine => 3-Hydroxy-L-kynurenine. L-Kynurenine + Oxygen + NADPH + H+ <=> 3-Hydroxy-L-kynurenine + NADP+ + H2O (R01960, EC 1.14.13.9). Catalysed by kynurenine 3-monooxygenase: LOS89_01910.
4. 3-Hydroxy-L-kynurenine => 3-Hydroxyanthranilate. 3-Hydroxy-L-kynurenine + H2O <=> 3-Hydroxyanthranilate + L-Alanine (R02668, EC 3.7.1.3). Catalysed by kynureninase: kynU (LOS89_01875).
5. 3-Hydroxyanthranilate => 2-Amino-3-carboxymuconate semialdehyde. 3-Hydroxyanthranilate + Oxygen <=> 2-Amino-3-carboxymuconate semialdehyde (R02665, EC 1.13.11.6). Catalysed by 3-hydroxyanthranilate 3,4-dioxygenase: LOS89_00285.
6. 2-Amino-3-carboxymuconate semialdehyde => Quinolinate. Quinolinate + H2O <=> 2-Amino-3-carboxymuconate semialdehyde (R04293). Non-enzymatic.
7. Quinolinate => Nicotinate D-ribonucleotide. Reaction R03348 (nadC), as in step 3 of module M00115.
8. Nicotinate D-ribonucleotide => Deamino-NAD+. Reaction R03005 (LOS89_00440), as in step 4 of module M00115.
9. Deamino-NAD+ => NAD+. Reaction R00189 (nadE), as in step 5 of module M00115.

De novo pyrimidine biosynthesis, glutamine (+ PRPP) => UMP (module M00051, partly present):
1. L-Glutamine => Carbamoyl phosphate. 2 ATP + L-Glutamine + HCO3- + H2O <=> 2 ADP + Orthophosphate + L-Glutamate + Carbamoyl phosphate (R00575, EC 6.3.5.5). Catalysed by carbamoyl-phosphate synthase large subunit: carB (LOS89_09225); carbamoyl-phosphate synthase small subunit: carA (LOS89_02475).
2. Carbamoyl phosphate => N-Carbamoyl-L-aspartate. Carbamoyl phosphate + L-Aspartate <=> Orthophosphate + N-Carbamoyl-L-aspartate (R01397, EC 2.1.3.2). Catalysed by aspartate carbamoyltransferase catalytic subunit: LOS89_07505.
3. N-Carbamoyl-L-aspartate => (S)-Dihydroorotate. (S)-Dihydroorotate + H2O <=> N-Carbamoyl-L-aspartate (R01993, EC 3.5.2.3). Catalysed by dihydroorotase: LOS89_05410, LOS89_11805.
4. (S)-Dihydroorotate => Orotate. (S)-Dihydroorotate + Quinone <=> Orotate + Hydroquinone (R01868, EC 1.3.5.2). Catalysed by dihydroorotate dehydrogenase: LOS89_08570.
5. Orotate + 5-Phospho-alpha-D-ribose 1-diphosphate => Orotidine 5'-phosphate. Orotidine 5'-phosphate + Diphosphate <=> Orotate + 5-Phospho-alpha-D-ribose 1-diphosphate (R01870, EC 2.4.2.10). Catalysed by orotate phosphoribosyltransferase: pyrE (LOS89_08410).
6. Orotidine 5'-phosphate => UMP. Orotidine 5'-phosphate <=> UMP + CO2 (R00965, EC 4.1.1.23). Catalysed by orotidine-5'-phosphate decarboxylase: pyrF (LOS89_08680).

Pantothenate biosynthesis, valine/L-aspartate => pantothenate (module M00119, partly present):
1. L-Valine <=> 3-Methyl-2-oxobutanoic acid. L-Valine + 2-Oxoglutarate <=> 3-Methyl-2-oxobutanoic acid + L-Glutamate (R01214, EC 2.6.1.42). Catalysed by branched-chain amino acid aminotransferase: LOS89_04930, LOS89_09460.
2. 3-Methyl-2-oxobutanoic acid => 2-Dehydropantoate. 5,10-Methylenetetrahydrofolate + 3-Methyl-2-oxobutanoic acid + H2O <=> Tetrahydrofolate + 2-Dehydropantoate (R01226, EC 2.1.2.11). Catalysed by 3-methyl-2-oxobutanoate hydroxymethyltransferase: panB (LOS89_07620).
3. 2-Dehydropantoate => (R)-Pantoate. Reaction R02472.
4. New starting compound: L-Aspartate => beta-Alanine. L-Aspartate <=> beta-Alanine + CO2 (R00489, EC 4.1.1.11). Catalysed by aspartate 1-decarboxylase: LOS89_12150; tyrosine decarboxylase / aspartate 1-decarboxylase: LOS89_00520.
5. (R)-Pantoate + beta-Alanine => Pantothenate. ATP + (R)-Pantoate + beta-Alanine <=> AMP + Diphosphate + Pantothenate (R02473, EC 6.3.2.1). Catalysed by pantoate--beta-alanine ligase: panC (LOS89_12145).

C1-unit interconversion, prokaryotes (module M00140, partly present):
1. Tetrahydrofolate => 5,10-Methylenetetrahydrofolate. 5,10-Methylenetetrahydrofolate + Glycine + H2O <=> Tetrahydrofolate + L-Serine (R00945, EC 2.1.2.1). Catalysed by glycine hydroxymethyltransferase: LOS89_08250.
2. 5,10-Methylenetetrahydrofolate <=> 5,10-Methenyltetrahydrofolate. 5,10-Methylenetetrahydrofolate + NADP+ <=> 5,10-Methenyltetrahydrofolate + NADPH (R01220, EC 1.5.1.5). Catalysed by methylenetetrahydrofolate dehydrogenase (NADP+) / methenyltetrahydrofolate cyclohydrolase: LOS89_03185.
3. 5,10-Methenyltetrahydrofolate <=> 10-Formyltetrahydrofolate. 5,10-Methenyltetrahydrofolate + H2O <=> 10-Formyltetrahydrofolate + H+ (R01655, EC 3.5.4.9). Catalysed by methylenetetrahydrofolate dehydrogenase (NADP+) / methenyltetrahydrofolate cyclohydrolase: LOS89_03185.
4. 10-Formyltetrahydrofolate => Tetrahydrofolate. Reaction R00943.

Further reactions:
  Malonyl-[acp] methyl ester => 3-Ketoglutaryl-[acp] methyl ester. Malonyl-[acp] methyl ester + Malonyl-[acyl-carrier protein] <=> 3-Ketoglutaryl-[acp] methyl ester + CO2 + Acyl-carrier protein (R10115, EC 2.3.1.179). Catalysed by 3-oxoacyl-[acyl-carrier-protein] synthase II: fabF (LOS89_00630).
  3-Ketoglutaryl-[acp] methyl ester => 3-Hydroxyglutaryl-[acp] methyl ester. 3-Ketoglutaryl-[acp] methyl ester + NADPH + H+ <=> 3-Hydroxyglutaryl-[acp] methyl ester + NADP+ (R10116, EC 1.1.1.100). Catalysed by 3-oxoacyl-[acyl-carrier protein] reductase: fabG (LOS89_08300).
  Glutaryl-[acp] methyl ester => 3-Ketopimeloyl-[acp] methyl ester. Glutaryl-[acp] methyl ester + Malonyl-[acyl-carrier protein] <=> 3-Ketopimeloyl-[acp] methyl ester + CO2 + Acyl-carrier protein (R10119, EC 2.3.1.179). Catalysed by 3-oxoacyl-[acyl-carrier-protein] synthase II: fabF.
  3-Ketopimeloyl-[acp] methyl ester => 3-Hydroxypimeloyl-[acp] methyl ester. 3-Ketopimeloyl-[acp] methyl ester + NADPH + H+ <=> 3-Hydroxypimeloyl-[acp] methyl ester + NADP+ (R10120, EC 1.1.1.100). Catalysed by 3-oxoacyl-[acyl-carrier protein] reductase: fabG.
  Thiamin monophosphate => Thiamin diphosphate. ATP + Thiamin monophosphate <=> ADP + Thiamin diphosphate (R00617, EC 2.7.4.16). Catalysed by thiamine-monophosphate kinase: thiL (LOS89_00750).
  2-Methoxy-6-all-trans-polyprenyl-1,4-benzoquinol => 5-Methoxy-2-methyl-3-(all-trans-polyprenyl)benzene-1,4-diol. S-Adenosyl-L-methionine + 2-Methoxy-6-all-trans-polyprenyl-1,4-benzoquinol <=> S-Adenosyl-L-homocysteine + 5-Methoxy-2-methyl-3-(all-trans-polyprenyl)benzene-1,4-diol (R09737, EC 2.1.1.201). Catalysed by demethylmenaquinone methyltransferase / 2-methoxy-6-polyprenyl-1,4-benzoquinol methylase: ubiE.
  Cob(II)yrinate a,c diamide => Adenosyl cobyrinate a,c diamide. 2 ATP + 2 Cob(II)yrinate a,c diamide + [Reduced NADPH---hemoprotein reductase] <=> 2 Triphosphate + 2 Adenosyl cobyrinate a,c diamide + [Oxidized NADPH---hemoprotein reductase] (R12184, EC 2.5.1.17). Catalysed by cob(I)alamin adenosyltransferase: LOS89_05150.
  Coproporphyrin III => Fe-coproporphyrin III. Fe-coproporphyrin III + 2 H+ <=> Coproporphyrin III + Fe2+ (R11329, EC 4.99.1.9). Catalysed by protoporphyrin/coproporphyrin ferrochelatase: hemH.
  D-Fructose 6-phosphate => D-Mannose 6-phosphate. D-Mannose 6-phosphate <=> D-Fructose 6-phosphate (R00772, EC 5.3.1.8). Catalysed by mannose-6-phosphate isomerase: LOS89_02975.
  UDP-glucose => UDP-glucuronate. UDP-glucose + H2O + 2 NAD+ <=> UDP-glucuronate + 2 NADH + 2 H+ (R00286, EC 1.1.1.22). Catalysed by UDPglucose 6-dehydrogenase: LOS89_02540.
  2-Oxo-3-hydroxy-4-phosphobutanoate <=> O-Phospho-4-hydroxy-L-threonine. O-Phospho-4-hydroxy-L-threonine + 2-Oxoglutarate <=> 2-Oxo-3-hydroxy-4-phosphobutanoate + L-Glutamate (R05085, EC 2.6.1.52). Catalysed by phosphoserine aminotransferase: serC (LOS89_03920).
  3-Amino-2-oxopropyl phosphate => Pyridoxine phosphate. 3-Amino-2-oxopropyl phosphate + 1-Deoxy-D-xylulose 5-phosphate <=> Pyridoxine phosphate + Orthophosphate + 2 H2O (R05838, EC 2.6.99.2). Catalysed by pyridoxine 5-phosphate synthase: LOS89_11100.
  Pyridoxine phosphate => Pyridoxal phosphate. Pyridoxine phosphate + Oxygen <=> Hydrogen peroxide + Pyridoxal phosphate (R00278, EC 1.4.3.5). Catalysed by pyridoxamine 5'-phosphate oxidase: pdxH (LOS89_05855).
  Thiamine => Thiamin diphosphate. ATP + Thiamine <=> AMP + Thiamin diphosphate (R00619, EC 2.7.6.2). Catalysed by thiamine pyrophosphokinase: LOS89_08630.
  L-Tyrosine => Tyramine. L-Tyrosine <=> Tyramine + CO2 (R00736, EC 4.1.1.25). Catalysed by tyrosine decarboxylase / aspartate 1-decarboxylase: LOS89_00520.
  8-Amino-7-(carboxyamino)nonanoate => Dethiobiotin. 8-Amino-7-(carboxyamino)nonanoate + ATP <=> Dethiobiotin + ADP + Orthophosphate (R12934, EC 6.3.3.3). Catalysed by dethiobiotin synthetase: bioD.
  Chorismate => 4-Amino-4-deoxychorismate. Chorismate + L-Glutamine <=> 4-Amino-4-deoxychorismate + L-Glutamate (R01716, EC 2.6.1.85). Catalysed by para-aminobenzoate synthetase component I: LOS89_07665.
  Heme => Heme O. Heme + H2O + trans,trans-Farnesyl diphosphate <=> Heme O + Diphosphate (R07411, EC 2.5.1.141). Catalysed by heme o synthase: cyoE (LOS89_11225).
  Heme O => Heme A. Heme O + H2O + 2 Acceptor <=> Heme A + 2 Reduced acceptor (R07412, EC 1.17.99.9). Catalysed by heme a synthase: LOS89_03405.
  GTP => 7,8-Dihydroneopterin 3'-triphosphate. GTP + H2O <=> 7,8-Dihydroneopterin 3'-triphosphate + Formate (R00424, EC 3.5.4.16). Catalysed by GTP cyclohydrolase IA: folE (LOS89_03675), folE (LOS89_04210), folE (LOS89_05005).
  7,8-Dihydroneopterin 3'-triphosphate => 6-Pyruvoyltetrahydropterin. 7,8-Dihydroneopterin 3'-triphosphate <=> 6-Pyruvoyltetrahydropterin + Triphosphate (R04286, EC 4.2.3.12). Catalysed by 6-pyruvoyltetrahydropterin/6-carboxytetrahydropterin synthase: LOS89_01065, LOS89_02965.
  NAD+ => NADP+. ATP + NAD+ <=> ADP + NADP+ (R00104, EC 2.7.1.23). Catalysed by NAD+ kinase: LOS89_11110.
  Dihydrofolate <=> Folate. Dihydrofolate + NAD+ <=> Folate + NADH + H+ (R02235, EC 1.5.1.3). Catalysed by dihydrofolate reductase: LOS89_01615.
  Folate => Tetrahydrofolate. Tetrahydrofolate + 2 NAD+ <=> Folate + 2 NADH + 2 H+ (R00937, EC 1.5.1.3). Catalysed by dihydrofolate reductase: LOS89_01615.
  Tetrahydrofolate <=> THF-L-glutamate. ATP + Tetrahydrofolate + L-Glutamate <=> ADP + Orthophosphate + THF-L-glutamate (R00942, EC 6.3.2.17). Catalysed by dihydrofolate synthase / folylpolyglutamate synthase: LOS89_02035.
  Folate => Tetrahydrofolate. Tetrahydrofolate + 2 NADP+ <=> Folate + 2 NADPH + 2 H+ (R00940, EC 1.5.1.3). Catalysed by dihydrofolate reductase: LOS89_01615.
  Dihydrofolate <=> Folate. Dihydrofolate + NADP+ <=> Folate + NADPH + H+ (R02236, EC 1.5.1.3). Catalysed by dihydrofolate reductase: LOS89_01615.
  Enzyme N6-(dihydrolipoyl)lysine <=> Enzyme N6-(lipoyl)lysine. Enzyme N6-(dihydrolipoyl)lysine + NAD+ <=> Enzyme N6-(lipoyl)lysine + NADH + H+ (R07618, EC 1.8.1.4). Catalysed by dihydrolipoyl dehydrogenase: lpdA (LOS89_07685), lpdA (LOS89_08070).
  L-Methionine => S-Adenosyl-L-methionine. Orthophosphate + Diphosphate + S-Adenosyl-L-methionine <=> ATP + L-Methionine + H2O (R00177, EC 2.5.1.6). Catalysed by S-adenosylmethionine synthetase: metK (LOS89_01720).
  Cob(I)alamin => Cobamide coenzyme. ATP + Cob(I)alamin <=> Triphosphate + Cobamide coenzyme (R01492, EC 2.5.1.17). Catalysed by cob(I)alamin adenosyltransferase: LOS89_05150.
  3-(4-Hydroxyphenyl)pyruvate => Homogentisate. 3-(4-Hydroxyphenyl)pyruvate + Oxygen <=> Homogentisate + CO2 (R02521, EC 1.13.11.27). Catalysed by 4-hydroxyphenylpyruvate dioxygenase: hppD (LOS89_00550).
  L-Cysteine => [Enzyme]-S-sulfanylcysteine. [Enzyme]-cysteine + L-Cysteine <=> [Enzyme]-S-sulfanylcysteine + L-Alanine (R07460, EC 2.8.1.7). Catalysed by cysteine desulfurase: LOS89_08420.
  7,8-Dihydrobiopterin => Tetrahydrobiopterin. Tetrahydrobiopterin + NADP+ <=> 7,8-Dihydrobiopterin + NADPH + H+ (R11765, EC 1.5.1.3). Catalysed by dihydrofolate reductase: LOS89_01615.
  THF-polyglutamate <=> THF-polyglutamate. ATP + THF-polyglutamate(n) + L-Glutamate <=> ADP + Orthophosphate + THF-polyglutamate(n+1) (R04241, EC 6.3.2.17). Catalysed by dihydrofolate synthase / folylpolyglutamate synthase: LOS89_02035.

Modules complete in this genome:
  Adenine ribonucleotide biosynthesis, IMP => ADP,ATP (M00049)
  Pyrimidine ribonucleotide biosynthesis, UMP => UDP/UTP,CDP/CTP (M00052)
  NAD biosynthesis, aspartate => quinolinate => NAD (M00115)
  Coenzyme A biosynthesis, pantothenate => CoA (M00120)
  Heme biosynthesis, plants and bacteria, glutamate => heme (M00121)
  Biotin biosynthesis, pimeloyl-ACP/CoA => biotin (M00123)
  Siroheme biosynthesis, glutamyl-tRNA => siroheme (M00846)
  Lipoic acid biosynthesis, plants and bacteria, octanoyl-ACP => dihydrolipoyl-E2/H (M00881)
